# Cardiolipin Biosynthesis CL(18:3(9Z,12Z,15Z)/18:3(9Z,12Z,15Z)/18:3(9Z,12Z,15Z)/22:1(13Z)) (SMP0099841, PW100864)

Organism: Drosophila melanogaster
Category: Metabolite Pathway / Metabolic

## Description
Cardiolipin (CL) is an important component of the inner mitochondrial membrane where it constitutes about 20% of the total lipid composition. It is essential for the optimal function of numerous enzymes that are involved in mitochondrial energy metabolism (Wikipedia). Cardiolipin biosynthesis occurs mainly in the mitochondria, but there also exists an alternative synthesis route for CDP-diacylglycerol that takes place in the endoplasmic reticulum. This second route may supplement this pathway. All membrane-localized enzymes are coloured dark green in the image. First, dihydroxyacetone phosphate (or glycerone phosphate) from glycolysis is used by the cytosolic enzyme glycerol-3-phosphate dehydrogenase [NAD(+)] to synthesize sn-glycerol 3-phosphate. Second, the mitochondrial outer membrane enzyme glycerol-3-phosphate acyltransferase esterifies an acyl-group to the sn-1 position of sn-glycerol 3-phosphate to form 1-acyl-sn-glycerol 3-phosphate (lysophosphatidic acid or LPA). Third, the enzyme 1-acyl-sn-glycerol-3-phosphate acyltransferase converts LPA into phosphatidic acid (PA or 1,2-diacyl-sn-glycerol 3-phosphate) by esterifying an acyl-group to the sn-2 position of the glycerol backbone. PA is then transferred to the inner mitochondrial membrane to continue cardiolipin synthesis. Fourth, magnesium-dependent phosphatidate cytidylyltransferase catalyzes the conversion of PA into CDP-diacylglycerol. Fifth, CDP-diacylglycerol--glycerol-3-phosphate 3-phosphatidyltransferase synthesizes phosphatidylglycerophosphate (PGP). Sixth, phosphatidylglycerophosphatase and protein-tyrosine phosphatase dephosphorylates PGP to form phosphatidylglycerol (PG). Last, cardiolipin synthase catalyzes the synthesis of cardiolipin by transferring a phosphatidyl group from a second CDP-diacylglycerol to PG. It requires a divalent metal cation cofactor.

## Steps
1. NADH + Dihydroxyacetone phosphate + Hydrogen Ion => NAD + Glycerol 3-phosphate; catalyst: Glycerol-3-phosphate dehydrogenase [NAD(+)], cytoplasmic (Gpdh)
2. alpha-Linolenoyl-CoA + Glycerol 3-phosphate => Coenzyme A + LPA(18:3(9Z,12Z,15Z)/0:0); catalyst: BcDNA.GH07066 (mino)
3. alpha-Linolenoyl-CoA + LPA(18:3(9Z,12Z,15Z)/0:0) => Coenzyme A + PA(18:3(9Z,12Z,15Z)/18:3(9Z,12Z,15Z)); catalyst: 1-acyl-sn-glycerol-3-phosphate acyltransferase (Agpat1)
4. Transport: PA(18:3(9Z,12Z,15Z)/18:3(9Z,12Z,15Z)) [Mitochondrial Outer Membrane] => PA(18:3(9Z,12Z,15Z)/18:3(9Z,12Z,15Z)) [Mitochondrial Inner Membrane]
5. Cytidine triphosphate + PA(18:3(9Z,12Z,15Z)/18:3(9Z,12Z,15Z)) => CDP-DG(18:3(9Z,12Z,15Z)/18:3(9Z,12Z,15Z)) + Pyrophosphate; catalyst: Phosphatidate cytidylyltransferase (CdsA-RA); EC 2.7.7.41
6. CDP-DG(18:3(9Z,12Z,15Z)/18:3(9Z,12Z,15Z)) + Glycerol 3-phosphate => Cytidine monophosphate + PGP(18:3(9Z,12Z,15Z)/18:3(9Z,12Z,15Z)); catalyst: CDP-diacylglycerol--glycerol-3-phosphate 3-phosphatidyltransferase (PL D); EC 2.7.8.5
7. Water + PGP(18:3(9Z,12Z,15Z)/18:3(9Z,12Z,15Z)) => PG(18:3(9Z,12Z,15Z)/18:3(9Z,12Z,15Z)) + Phosphate; catalyst: Phosphatidylglycerophosphatase and protein-tyrosine phosphatase 1 (PTPMT1)
8. CDP-DG(18:3(9Z,12Z,15Z)/22:1(13Z)) + PG(18:3(9Z,12Z,15Z)/18:3(9Z,12Z,15Z)) => Cytidine monophosphate + CL(18:3(9Z,12Z,15Z)/18:3(9Z,12Z,15Z)/18:3(9Z,12Z,15Z)/22:1(13Z)); catalyst: Probable cardiolipin synthase (CMP-forming) (CLS)

## Linked pathways
Glycolysis via Dihydroxyacetone phosphate

## Proteins
Phosphatidate cytidylyltransferase (CdsA-RA, B6IDT4); BcDNA.GH07066 (mino, Q9Y137); 1-acyl-sn-glycerol-3-phosphate acyltransferase (Agpat1, Q9VYJ4); Glycerol-3-phosphate dehydrogenase [NAD(+)], cytoplasmic (Gpdh, Q9VML0); CDP-diacylglycerol--glycerol-3-phosphate 3-phosphatidyltransferase (PL D, Q9VE36); Phosphatidylglycerophosphatase and protein-tyrosine phosphatase 1 (PTPMT1, Q9VCI6); Probable cardiolipin synthase (CMP-forming) (CLS, Q9VBN4)

## Metabolites
CDP-DG(18:3(9Z,12Z,15Z)/18:3(9Z,12Z,15Z)); CDP-DG(18:3(9Z,12Z,15Z)/22:1(13Z)); CL(18:3(9Z,12Z,15Z)/18:3(9Z,12Z,15Z)/18:3(9Z,12Z,15Z)/22:1(13Z)); Coenzyme A; Cytidine monophosphate; Cytidine triphosphate; Dihydroxyacetone phosphate; Glycerol 3-phosphate; Hydrogen Ion; LPA(18:3(9Z,12Z,15Z)/0:0); NAD; NADH; PA(18:3(9Z,12Z,15Z)/18:3(9Z,12Z,15Z)); PG(18:3(9Z,12Z,15Z)/18:3(9Z,12Z,15Z)); PGP(18:3(9Z,12Z,15Z)/18:3(9Z,12Z,15Z)); Phosphate; Pyrophosphate; Water; alpha-Linolenoyl-CoA

## References
PMID 21676256, PMID 22409430, PMID 21985965, PMID 10731132, PMID 12537568, PMID 12537572